Pyrimidine metabolism in Runella slithyformis DSM 19594
Subsystem of KBase model GCF_000218895.1, a genome-scale metabolic model of Runella slithyformis DSM 19594. It holds 37 reactions and 31 genes.
The model file names no subsystems; reactions are grouped by the subsystem or pathway that their identifiers have in BiGG, VMH, KEGG or MetaCyc, so a group may be only a fragment of its pathway.

- ATP + CMP + H+ <=> ADP + CDP in the cytosol. ATP:CMP phosphotransferase (EC 2.7.4.14, 2.7.4.25), encoded by RUNSL_RS14670. KEGG R00512.
- CDP + trdrd => H2O + dCDP + trdox in the cytosol. 2'-Deoxycytidine diphosphate:oxidized-thioredoxin 2'-oxidoreductase (EC 1.17.4.1), encoded by RUNSL_RS00810 or RUNSL_RS05100. KEGG R02024.
- ATP + dCDP <=> ADP + dCTP in the cytosol. ATP:dCDP phosphotransferase (EC 2.7.4.6), encoded by RUNSL_RS11710. KEGG R02326.
- ATP + H+ + dCMP <=> ADP + dCDP in the cytosol. ATP:dCMP phosphotransferase (EC 2.7.4.14, 2.7.4.25), encoded by RUNSL_RS14670. KEGG R01665.
- NADPH + H+ + trdox <=> NADP + trdrd in the cytosol. NADPH:oxidized-thioredoxin oxidoreductase (EC 1.6.4.5, 1.8.1.9), encoded by RUNSL_RS20310 and RUNSL_RS01030 and RUNSL_RS16835 and RUNSL_RS05145. KEGG R02016.
- UDP + trdrd => H2O + dUDP + trdox in the cytosol. 2'-Deoxyuridine 5'-diphosphate:oxidized-thioredoxin 2'-oxidoreductase (EC 1.17.4.1), encoded by RUNSL_RS00810 or RUNSL_RS05100. KEGG R02018.
- ATP + dUDP <=> ADP + dUTP in the cytosol. ATP:dUDP phosphotransferase (EC 2.7.4.6), encoded by RUNSL_RS11710. KEGG R02331.
- ATP + CDP <=> ADP + CTP in the cytosol. ATP:CDP phosphotransferase (EC 2.7.4.6), encoded by RUNSL_RS11710. KEGG R00570.
- ATP + NH3 + UTP <=> ADP + Phosphate + CTP + 2 H+ in the cytosol. UTP:ammonia ligase(ADP-forming) (EC 6.3.4.2), encoded by RUNSL_RS15515. KEGG R00571.
- H2O + dCMP => Phosphate + Deoxycytidine in the cytosol. 2'-Deoxycytidine 5'-monophosphate phosphohydrolase (EC 3.1.3.-, 3.1.3.5), encoded by RUNSL_RS18800 and RUNSL_RS28930 and RUNSL_RS15480. KEGG R01664.
- H2O + S-Dihydroorotate <=> H+ + N-Carbamoyl-L-aspartate in the cytosol. (S)-Dihydroorotate amidohydrolase (EC 3.5.2.3), encoded by RUNSL_RS10025 and RUNSL_RS15385 and RUNSL_RS08800 and RUNSL_RS24895. KEGG R01993.
- H2O + CMP => Phosphate + Cytidine in the cytosol. Cytidine-5'-monophosphate phosphohydrolase (EC 3.1.3.5, 3.1.3.91), encoded by RUNSL_RS18800 and RUNSL_RS28930 and RUNSL_RS15480. KEGG R00511.
- ITP + Cytidine <=> CMP + H+ + IDP in the cytosol. ITP:cytidine 5'-phosphotransferase (EC 2.7.1.48), encoded by RUNSL_RS14670. KEGG R00962.
- ITP + Uridine <=> H+ + IDP + UMP in the cytosol. ITP:uridine 5'-phosphotransferase (EC 2.7.1.48), encoded by RUNSL_RS09195. KEGG R00970.
- H2O + UMP => Phosphate + Uridine in the cytosol. Uridine 5'-monophosphate phosphohydrolase (EC 3.1.3.5), encoded by RUNSL_RS18800 and RUNSL_RS28930 and RUNSL_RS15480. KEGG R00963.
- GTP + Uridine <=> GDP + H+ + UMP in the cytosol. GTP:uridine 5'-phosphotransferase (EC 2.7.1.48), encoded by RUNSL_RS09195. KEGG R00968.
- PPi + H+ + UMP <=> Uracil + PRPP in the cytosol. UMP:diphosphate phospho-alpha-D-ribosyltransferase (EC 2.4.2.9), encoded by RUNSL_RS16500 and RUNSL_RS06500. KEGG R00966.
- Uracil + ribose-5-phosphate => H2O + Pseudouridine 5'-phosphate in the cytosol. uracil hydro-lyase (adding D-ribose 5-phosphate;pseudouridine-5'-phosphate-forming) (EC 3.2.-.-, 4.2.1.70), encoded by (RUNSL_RS23555 and RUNSL_RS23525) or RUNSL_RS22045. KEGG R01055.
- Phosphate + Deoxyuridine <=> Uracil + deoxyribose-1-phosphate in the cytosol. deoxyuridine:orthophosphate 2-deoxy-D-ribosyltransferase (EC 2.4.2.1, 2.4.2.23, 2.4.2.3), encoded by RUNSL_RS22385. KEGG R02484.
- PRPP + Orotate => PPi + H+ + Orotidylic acid in the cytosol. Orotidine-5'-phosphate:diphosphate phospho-alpha-D-ribosyl-transferase (EC 2.4.2.10), encoded by RUNSL_RS25665. KEGG R01870.
- H+ + Orotidylic acid => CO2 + UMP in the cytosol. orotidine-5'-phosphate carboxy-lyase (UMP-forming) (EC 4.1.1.23), encoded by RUNSL_RS08125. KEGG R00965.
- ATP + Uridine <=> ADP + H+ + UMP in the cytosol. ATP:uridine 5'-phosphotransferase (EC 2.7.1.48), encoded by RUNSL_RS09195. KEGG R00964.
- ATP + H+ + UMP => ADP + UDP in the cytosol. ATP:UMP phosphotransferase (EC 2.7.4.14, 2.7.4.22, 2.7.4.4), no gene assigned. KEGG R00158.
- GTP + Cytidine <=> GDP + CMP + H+ in the cytosol. GTP:cytidine 5'-phosphotransferase (EC 2.7.1.-, 2.7.1.48), encoded by RUNSL_RS09195. KEGG R00517.
- ATP + Cytidine <=> ADP + CMP + H+ in the cytosol. ATP:cytidine 5'-phosphotransferase (EC 2.7.1.-, 2.7.1.213, 2.7.1.48), encoded by RUNSL_RS09195. KEGG R00513.
- UTP + Cytidine <=> UDP + CMP + H+ in the cytosol. UTP:cytidine 5'-phosphotransferase (EC 2.7.1.48), encoded by RUNSL_RS09195. KEGG R00516.
- H2O + 2 ATP + L-Glutamine + H2CO3 => 2 ADP + Phosphate + L-Glutamate + 2 H+ + Carbamoylphosphate in the cytosol. hydrogen-carbonate:L-glutamine amido-ligase (ADP-forming, carbamate-phosphorylating) (EC 6.3.5.5), encoded by RUNSL_RS21755 and RUNSL_RS08215. KEGG R00575.
- L-Aspartate + Carbamoylphosphate => Phosphate + H+ + N-Carbamoyl-L-aspartate in the cytosol. Carbamoyl-phosphate:L-aspartate carbamoyltransferase (EC 2.1.3.2), encoded by RUNSL_RS08680. KEGG R01397.
- ATP + UDP <=> ADP + UTP in the cytosol. ATP:UDP phosphotransferase (EC 2.7.4.6), encoded by RUNSL_RS11710. KEGG R00156.
- H2O + ATP + L-Glutamine + UTP => ADP + Phosphate + L-Glutamate + CTP + 2 H+ in the cytosol. UTP:L-glutamine amido-ligase (ADP-forming) (EC 6.3.4.2), encoded by RUNSL_RS15515. KEGG R00573.
- ATP + Deoxyuridine <=> ADP + H+ + dUMP in the cytosol. ATP:deoxyuridine 5'-phosphotransferase (EC 2.7.1.21), encoded by RUNSL_RS04490. KEGG R02099.
- H2O + dUMP => Phosphate + Deoxyuridine in the cytosol. 2'-Deoxyuridine 5'-monophosphate phosphohydrolase (EC 3.1.3.5), encoded by (RUNSL_RS18800 and RUNSL_RS28930 and RUNSL_RS15480) or RUNSL_RS00765. KEGG R02102.
- 5-10-Methylenetetrahydrofolate + dUMP => dTMP + Dihydrofolate in the cytosol. 5,10-Methylenetetrahydrofolate:dUMP C-methyltransferase (EC 2.1.1.45), encoded by RUNSL_RS27670. KEGG R02101.
- H2O + dTMP => Phosphate + Thymidine in the cytosol. Thymidylate 5'-phosphohydrolase (EC 3.1.3.35, 3.1.3.5), encoded by RUNSL_RS18800 and RUNSL_RS28930 and RUNSL_RS15480. KEGG R01569.
- ATP + Thymidine <=> ADP + H+ + dTMP in the cytosol. ATP:thymidine 5'-phosphotransferase (EC 2.7.1.21), encoded by RUNSL_RS04490. KEGG R01567.
- ATP + H+ + dTMP => ADP + dTDP in the cytosol. ATP:dTMP phosphotransferase (EC 2.7.4.12, 2.7.4.13, 2.7.4.9), no gene assigned. KEGG R02094.
- ATP + dTDP <=> ADP + TTP in the cytosol. ATP:dTDP phosphotransferase (EC 2.7.4.6), encoded by RUNSL_RS11710. KEGG R02093.

Genes: RUNSL_RS14670, RUNSL_RS11710, RUNSL_RS18800, RUNSL_RS28930, RUNSL_RS15480, RUNSL_RS08125, RUNSL_RS25665, RUNSL_RS10025, RUNSL_RS15385, RUNSL_RS08800, RUNSL_RS24895, RUNSL_RS09195, RUNSL_RS04490, RUNSL_RS23555, RUNSL_RS23525, RUNSL_RS22045, RUNSL_RS16500, RUNSL_RS06500, RUNSL_RS15515, RUNSL_RS08680, RUNSL_RS21755, RUNSL_RS08215, RUNSL_RS00810, RUNSL_RS05100, RUNSL_RS00765, RUNSL_RS22385, RUNSL_RS20310, RUNSL_RS01030, RUNSL_RS16835, RUNSL_RS05145, RUNSL_RS27670